One subsystem of GCA_002925905.1 (dienerlab/2026_strain_course), a genome-scale metabolic model of an organism or community that the file does not name: 16 reactions and 16 genes.

reaction | equation | compartment | EC | gene rule | PMID
5-Methyltetrahydrofolate:L-homocysteine S-methyltransferase | Homocysteine + 5-Methyltetrahydrofolate => L-Methionine + Tetrahydrofolate | cytosol | 2.1.1.13 | PRDB01000001_1_501 | -
5,6,7,8-Tetrahydrofolate:NAD+ oxidoreductase | NAD + Tetrahydrofolate <=> H+ + NADH + Dihydrofolate | cytosol | 1.5.1.3 | PRDB01000001_1_1005 or PRDB01000001_1_118 or PRDB01000001_1_195 or PRDB01000002_1_37 or PRDB01000002_1_527 or PRDB01000006_1_103 or PRDB01000006_1_89 or PRDB01000008_1_73 or PRDB01000011_1_107 | -
5,6,7,8-Tetrahydrofolate:NADP+ oxidoreductase | NADP + Tetrahydrofolate <=> H+ + NADPH + Dihydrofolate | cytosol | 1.5.1.3 | PRDB01000001_1_1005 or PRDB01000001_1_118 or PRDB01000001_1_195 or PRDB01000002_1_37 or PRDB01000002_1_527 or PRDB01000006_1_103 or PRDB01000006_1_89 or PRDB01000008_1_73 or PRDB01000011_1_107 | -
Dihydrofolate:NAD+ oxidoreductase | NAD + Dihydrofolate <=> H+ + NADH + Folate | cytosol | 1.5.1.3 | PRDB01000001_1_1005 or PRDB01000001_1_118 or PRDB01000001_1_195 or PRDB01000002_1_37 or PRDB01000002_1_527 or PRDB01000006_1_103 or PRDB01000006_1_89 or PRDB01000008_1_73 or PRDB01000011_1_107 | -
Dihydrofolate:NADP+ oxidoreductase | H+ + NADPH + Folate => NADP + Dihydrofolate | cytosol | 1.5.1.3 | PRDB01000001_1_1005 or PRDB01000001_1_118 or PRDB01000001_1_195 or PRDB01000002_1_37 or PRDB01000002_1_527 or PRDB01000006_1_103 or PRDB01000006_1_89 or PRDB01000008_1_73 or PRDB01000011_1_107 | -
5,6,7,8-tetrahydrofolate:NADP+ oxidoreductase | 2 H+ + 2 NADPH + Folate => 2 NADP + Tetrahydrofolate | cytosol | 1.5.1.3 | PRDB01000001_1_1005 or PRDB01000001_1_118 or PRDB01000001_1_195 or PRDB01000002_1_37 or PRDB01000002_1_527 or PRDB01000006_1_103 or PRDB01000006_1_89 or PRDB01000008_1_73 or PRDB01000011_1_107 | -
5,10-Methylenetetrahydrofolate:glycine hydroxymethyltransferase | H2O + Glycine + 5-10-Methylenetetrahydrofolate <=> L-Serine + Tetrahydrofolate | cytosol | 2.1.2.1 | PRDB01000014_1_37 | -
5,10-methylenetetrahydromethanopterin:glycine hydroxymethyltransferase | L-Serine + H4MPT => H2O + Glycine + 5,10-Methylenetetrahydromethanopterin | cytosol | 2.1.2.1 | PRDB01000014_1_37 | - Closed in the default model.
glycine synthase | NAD + Glycine + Tetrahydrofolate => CO2 + NH3 + NADH + 5-10-Methylenetetrahydrofolate | cytosol | 1.4.4.2 | PRDB01000015_1_11 | -
5,10-methylenetetrahydrofolate:NADP+ oxidoreductase | NADP + 5-10-Methylenetetrahydrofolate <=> NADPH + 5-10-Methenyltetrahydrofolate | cytosol | 1.5.1.5 | PRDB01000010_1_186 | -
5,10-Methenyltetrahydrofolate 5-hydrolase(decyclizing) | H2O + 5-10-Methenyltetrahydrofolate <=> H+ + 10-Formyltetrahydrofolate | cytosol | 3.5.4.9 | PRDB01000010_1_186 | -
5,10-Methylenetetrahydrofolate:dUMP C-methyltransferase | 5-10-Methylenetetrahydrofolate + dUMP => Dihydrofolate + dTMP | cytosol | 2.1.1.45 | PRDB01000015_1_130 | -
TMDSf | 5-10-Methylenetetrahydrofolate + dUMP + FMNH2 <=> H+ + FMN + Tetrahydrofolate + dTMP | cytosol | 2.1.1.45 | PRDB01000015_1_130 | -
5,6,7,8-Tetrahydrofolate:NAD+ oxidoreductase | 2 H+ + 2 NADH + Folate => 2 NAD + Tetrahydrofolate | cytosol | 1.5.1.3 | PRDB01000001_1_1005 or PRDB01000001_1_118 or PRDB01000001_1_195 or PRDB01000002_1_37 or PRDB01000002_1_527 or PRDB01000006_1_103 or PRDB01000006_1_89 or PRDB01000008_1_73 or PRDB01000011_1_107 | -
5-Formyltetrahydrofolate cyclo-ligase (ADP-forming) | ATP + 5-Formyltetrahydrofolate => Phosphate + ADP + 5-10-Methenyltetrahydrofolate | cytosol | 6.3.3.2 | PRDB01000015_1_3 | -
5-methyltetrahydropteroyltri-L-glutamate:L-selenohomocysteine Se-methyltransferase | 5-Methyltetrahydropteroyltri-L-glutamate + Selenohomocysteine <=> Tetrahydropteroyltri-L-glutamate + Selenomethionine | cytosol | 2.1.1.13 | PRDB01000001_1_438 or PRDB01000001_1_501 | -

Subsystem: N10-formyl-tetrahydrofolate biosynthesis